Methylglyoxal Metabolism in an organism or community that the file does not name
Subsystem of SRR9206339.asm1 (Gibbons-Lab/2021_microbiome_course_data), a genome-scale metabolic model of an organism or community that the file does not name. It holds 5 reactions and 7 genes.
The model file names no subsystems; reactions are grouped by the subsystem or pathway that their identifiers have in BiGG, VMH, KEGG or MetaCyc, so a group may be only a fragment of its pathway.

reaction | equation | compartment | EC | gene rule | PMID
Hydroxyacylglutathione hydrolase | H2O + (R)-S-Lactoylglutathione -> Reduced glutathione + H+ + D-Lactate | cytosol | 3.1.2.6 | k141_74_37 | -
Methylglyoxal synthase | Dihydroxyacetone phosphate -> Methylglyoxal + Phosphate | cytosol | 4.2.3.3 | k141_57_39 (can also be spontaneous) | -
Aldose reductase (methylglyoxal) | H+ + Methylglyoxal + NADPH -> Acetol cytosol + NADP+ | cytosol | 1.1.1.- | k141_31_43 or k141_57_139 or k141_74_158 or k141_74_38 | -
D-Lactaldehyde:NAD+ 1-oxidoreductase | H+ + Methylglyoxal + NADH -> D-Lactaldehyde + NAD+ | cytosol | 1.1.1.78, 1.1.1.79 | k141_31_43 or k141_57_139 | -
Lacaldehyde reductase (R-propane-1,2-diol forming) | H+ + D-Lactaldehyde + NADH <-> (R)-Propane-1,2-diol + NAD+ | cytosol | 1.1.1.77 | k141_31_43 or k141_43_27 or k141_57_139 | -